Model Exported from COBRA Toolbox (hongzhonglu/yeast_GEM_multi_omics_analysis): genome-scale metabolic model of Saccharomyces cerevisiae S288C
File BY4741_Unstressed_1784042189_BY91.xml in the GitHub repository hongzhonglu/yeast_GEM_multi_omics_analysis.

The model has 2551 reactions, 2289 metabolites and 779 genes. Metabolites by compartment: cytoplasm 2289.

Subsystems (reactions, genes):
- Exchange reaction: 273, 0
- Transport [c, e]: 209, 84
- SLIME reaction: 188, 0
- Glycerophospholipid metabolism: 169, 25
- Glycerolipid metabolism: 124, 24
- Transport [c, m]: 106, 22
- Transport [erm, lp]: 78, 0
- Transport [c, erm]: 72, 3
- Purine metabolism: 71, 45
- Pyrimidine metabolism: 54, 31
- Transport [ce, erm]: 52, 1
- Inositol phosphate metabolism: 49, 12
- Transport [c, n]: 49, 0
- Transport [er, g]: 40, 0
- Transport [erm, vm]: 40, 0
- Transport [c, lp]: 34, 0
- Transport [c, v]: 33, 11
- Transport [erm, gm]: 32, 1
- Fatty acid ester pathway: 32, 23
- Transport [c, ce]: 31, 8
- Fatty acid degradation: 30, 4
- Transport [erm, mm]: 30, 0
- Steroid biosynthesis: 29, 15
- Transport [c, p]: 29, 2
- Transport [c, er]: 27, 3
- Glycolysis / gluconeogenesis: 26, 43
- tRNA metabolism: 25, 26
- Terpenoid backbone biosynthesis: 25, 12
- Glycine, serine and threonine metabolism: 24, 20
- Valine, leucine and isoleucine metabolism: 22, 11
- Biosynthesis of unsaturated fatty acids: 21, 7
- Cysteine and methionine metabolism: 20, 22
- Complex alcohol metabolism: 20, 15
- Fatty acid biosynthesis: 20, 10
- Arginine and proline metabolism: 19, 11
- Phenylalanine, tyrosine and tryptophan biosynthesis: 18, 13
- Nicotinate and nicotinamide metabolism: 14, 12
- Transport [c, vm]: 14, 1
- Transport [c, mm]: 14, 0
- Sulfur metabolism: 13, 12
- Alanine, aspartate and glutamate metabolism: 13, 15
- Pentose phosphate pathway: 13, 19
- Glutathione metabolism: 13, 20
- Transport [c, g]: 13, 1
- Porphyrin and chlorophyll metabolism: 12, 21
- Oxidative phosphorylation: 12, 55
- Thiamine metabolism: 12, 8
- Dipeptidases: 12, 3
- Folate biosynthesis: 11, 10
- One carbon pool by folate: 11, 6
- Pyruvate metabolism: 11, 14
- Histidine metabolism: 10, 7
- Riboflavin metabolism: 10, 12
- Tryptophan metabolism: 10, 11
- N-glycan biosynthesis: 10, 20
- Sphingolipid metabolism: 10, 7
- Citrate cycle (TCA cycle): 10, 19
- Starch and sucrose metabolism: 9, 22
- Pantothenate and coa biosynthesis: 9, 10
- Tyrosine metabolism: 9, 7
- Growth: 9, 0
- Lysine metabolism: 8, 10
- Alternate carbon metabolism: 8, 4
- Transport [erm, n]: 8, 0
- Transport [vm, gm]: 8, 0
- Transport [vm, ce]: 8, 0
- Arginine biosynthesis: 7, 6
- Glyoxylate and dicarboxylate metabolism: 7, 3
- Nitrogen metabolism: 7, 3
- Vitamin b6 metabolism: 6, 2
- Phenylalanine metabolism: 6, 9
- Transport [c, gm]: 6, 0
- Pentose and glucuronate interconversions: 5, 1
- Fructose and mannose metabolism: 5, 5
- Sphingoglycolipid metabolism: 5, 6
- Galactose metabolism: 5, 2
- Transport [erm, er]: 5, 1
- Transport [m, mm]: 5, 3
- Transport [p, m]: 5, 0
- Butanoate metabolism: 4, 5
- Beta-alanine metabolism: 4, 3
- Amino sugar and nucleotide sugar metabolism: 4, 6
- Ubiquinone and other terpenoid-quinone biosynthesis: 3, 0
- Propanoate metabolism: 3, 2
- Glycosylphosphatidylinositol (gpi)-anchor biosynthesis: 3, 4
- Biotin metabolism: 2, 1
- C5-branched dibasic acid metabolism: 2, 0
- Superoxide metabolism: 2, 2
- Lipoic acid metabolism: 2, 1
- Taurine and hypotaurine metabolism: 2, 0
- Transport [m, v]: 1, 2

Biomass reaction biomass pseudoreaction: 55.3 ATP + 55.3 H2O + lipid + protein + carbohydrate + RNA + DNA + cofactor + ion => 55.3 ADP + biomass + 55.3 H+ + 55.3 phosphate